Organism: Homo sapiens
Category: Metabolic

Description
A triglyceride (TG, triacylglycerol, TAG, or triacylglyceride) is an ester derived from glycerol and three fatty acids. Triglycerides are the main constituents of body fat in humans and other animals, as well as vegetable fat. They are also present in the blood to enable the bidirectional transference of adipose fat and blood glucose from the liver, and are a major component of human skin oils. (Wikipedia) De novo biosynthesis of triglycerides is also known as the phosphatidic acid pathway, and it is mainly associated with the liver and adipose tissue. All membrane-localized enzymes are coloured dark green in the image. First, dihydroxyacetone phosphate (or glycerone phosphate) from glycolysis is used by the cytosolic enzyme glycerol-3-phosphate dehydrogenase [NAD(+)] to synthesize sn-glycerol 3-phosphate. Second, the mitochondrial outer membrane enzyme glycerol-3-phosphate acyltransferase esterifies an acyl-group to the sn-1 position of sn-glycerol 3-phosphate to form 1-acyl-sn-glycerol 3-phosphate (lysophosphatidic acid or LPA). The next three steps are localized to the endoplasmic reticulum membrane. The enzyme 1-acyl-sn-glycerol-3-phosphate acyltransferase converts LPA into phosphatidic acid (1,2-diacyl-sn-glycerol 3-phosphate) by esterifying an acyl-group to the sn-2 position of the glycerol backbone. Next, magnesium-dependent phosphatidate phosphatase catalyzes the conversion of phosphatidic acid into diacylglycerol. Last, the enzyme diacylglycerol O-acyltransferase synthesizes triacylglycerol from diacylglycerol and a fatty acyl-CoA.

Reactions
1. NADH + Dihydroxyacetone phosphate + Hydrogen Ion => NAD + Glycerol 3-phosphate; catalysed by Glycerol-3-phosphate dehydrogenase [NAD(+)], cytoplasmic (GPD1)
2. Anteisopentacosanoyl-CoA + Glycerol 3-phosphate => Coenzyme A + LPA(a-25:0/0:0); catalysed by Glycerol-3-phosphate acyltransferase 1, mitochondrial (GPAM)
3. LPA(a-25:0/0:0) + Isopentadecanoyl-CoA => Coenzyme A + PA(a-25:0/i-15:0); catalysed by 1-acyl-sn-glycerol-3-phosphate acyltransferase alpha (AGPAT1)
4. Water + PA(a-25:0/i-15:0) => DG(a-25:0/i-15:0/0:0) + Phosphate; catalysed by Phosphatidate phosphatase LPIN1 (LPIN1)
5. Palmityl-CoA + DG(a-25:0/i-15:0/0:0) => Coenzyme A + TG(a-25:0/i-15:0/16:0); catalysed by Diacylglycerol O-acyltransferase 1 (DGAT1)

Linked pathways
Glycolysis via Dihydroxyacetone phosphate

Proteins
Glycerol-3-phosphate acyltransferase 1, mitochondrial (GPAM, Q9HCL2); Glycerol-3-phosphate dehydrogenase [NAD(+)], cytoplasmic (GPD1, P21695); 1-acyl-sn-glycerol-3-phosphate acyltransferase alpha (AGPAT1, Q99943); Diacylglycerol O-acyltransferase 1 (DGAT1, O75907); Phosphatidate phosphatase LPIN1 (LPIN1, Q14693)

Metabolites
Anteisopentacosanoyl-CoA; Coenzyme A; DG(a-25:0/i-15:0/0:0); Dihydroxyacetone phosphate; Glycerol 3-phosphate; Hydrogen Ion; Isopentadecanoyl-CoA; LPA(a-25:0/0:0); NAD; NADH; PA(a-25:0/i-15:0); Palmityl-CoA; Phosphate; TG(a-25:0/i-15:0/16:0); Water

References
PMID 18238778, PMID 21873652, PMID 16214399, PMID 8944226, PMID 24549054, PMID 7772607, PMID 14702039, PMID 17974005

Pathway: De Novo Triacylglycerol Biosynthesis TG(a-25:0/i-15:0/16:0) (SMP0039350, PW040254)